Amino acids and related molecules in Mageeibacillus indolicus UPII9 5
Subsystem of EMBL GEMs Mageeibacillus indolicus UPII9 5, a genome-scale metabolic model of Mageeibacillus indolicus UPII9 5. It holds 3 reactions.
The model file names no subsystems; reactions are grouped by the subsystem or pathway that their identifiers have in BiGG, VMH, KEGG or MetaCyc, so a group may be only a fragment of its pathway.

1. Ornithine transacetylase, EC 2.3.1.35
   N2-Acetyl-L-ornithine + L-Glutamate ⇌ N-Acetyl-L-glutamate + L Ornithine  (cytosol)

2. Ornithine carbamoyltransferase, EC 2.1.3.3
   Carbamoyl phosphate + L Ornithine ⇌ L-Citrulline + H+ + Phosphate  (cytosol)

3. 5 deoxyribos 5 ylhomocysteinase, EC 4.4.1.21
   H2O + S-Ribosyl-L-homocysteine → L-Homocysteine + D-Ribose  (cytosol)